Chlorocyclohexane and chlorobenzene degradation in Mycobacteroides abscessus
Subsystem of 36809.583 (emmamglass/ProbioticsAndWomensHealth), a genome-scale metabolic model of Mycobacteroides abscessus. It holds 12 reactions and 16 genes.
The model file names no subsystems; reactions are grouped by the subsystem or pathway that their identifiers have in BiGG, VMH, KEGG or MetaCyc, so a group may be only a fragment of its pathway.
Gene identifiers with a prefix, such as ais:BUW96_12410, appear to be sequence matches in KEGG and can belong to other species.

1. 4-Chlorophenol,Nadph:Oxygen Oxidoreductase (6-Hydroxylating), EC 1.14.13.-, 1.14.13.20, 1.14.13.7
   p-Chlorophenol + O2 + NADPH + H+ → 4-Chlorocatechol + H2O + NADP  (cytosol)
   Genes: mthn:4412656_02644 or ais:BUW96_12410

2. 2,4-dichlorophenol,NADPH:oxygen oxidoreductase(6-hydroxylating), EC 1.14.13.20
   2,4-Dichlorophenol + NADPH + O2 + H+ → 3,5-Dichlorocatechol + H2O + NADP  (cytosol)
   Genes: mthn:4412656_02644 or ais:BUW96_12410

3. Chloroacetic acid halidohydrolase, EC 3.8.1.2, 3.8.1.3
   Chloroacetic acid + H2O ⇌ Cl- + Glycolate + H+  (cytosol)
   Genes: msr:AU15_05540 or noz:DMB37_01465 or mab:MAB_2863 or ami:Amir_6167 or spri:SPRI_4444 or bami:KSO_016705

4. LINB2-RXN, EC 3.8.1.5
   2,4,5-Trichloro-2,5-cyclohexadiene-1-ol + H2O ⇌ 2,5-Dichloro-2,5-cyclohexadiene-1,4-diol + H+ + Cl-  (cytosol)
   Genes: mll:B1R94_11540 or mnr:ACZ75_23670 or msd:MYSTI_07500

5. 1,3,4,6-Tetrachloro-1,4-cyclohexadiene chlorohydrolase, EC 3.8.1.5
   1,3,4,6-Tetrachloro-1,4-cyclohexadiene + H2O ⇌ H+ + Cl- + 2,4,5-Trichloro-2,5-cyclohexadiene-1-ol  (cytosol)
   Genes: mll:B1R94_11540 or mnr:ACZ75_23670 or msd:MYSTI_07500

6. beta-hexachlorocyclohexane halidohydrolase, EC 3.8.1.5
   beta-BHC + H2O ⇌ beta-2,3,4,5,6-Pentachlorocyclohexanol + H+ + Cl-  (cytosol)
   Genes: mll:B1R94_11540 or mnr:ACZ75_23670 or msd:MYSTI_07500

7. beta-2,3,4,5,6-Pentachlorocyclohexanol halidohydrolase, EC 3.8.1.5
   H2O + beta-2,3,4,5,6-Pentachlorocyclohexanol ⇌ beta-2,3,5,6-Tetrachloro-1,4-cyclohexanediol + H+ + Cl-  (cytosol)
   Genes: mll:B1R94_11540 or mnr:ACZ75_23670 or msd:MYSTI_07500

8. 4-carboxymethylenebut-2-en-4-olide lactonohydrolase, EC 3.1.1.45
   trans-4-Carboxymethylenebut-2-en-4-olide + H2O ⇌ Maleylacetate + H+  (cytosol)
   Genes: mlu:Mlut_00900 or mmv:MYCMA_1746 or llu:AKJ09_01258 or mab:MAB_3265c or dpg:DESPIGER_0862

9. 4-Carboxymethylenebut-2-en-4-olide lactonohydrolase, EC 3.1.1.45
   4-Carboxymethylenebut-2-en-4-olide + H2O ⇌ H+ + Maleylacetate  (cytosol)
   Genes: mlu:Mlut_00900 or mmv:MYCMA_1746 or llu:AKJ09_01258 or mab:MAB_3265c or dpg:DESPIGER_0862

10. 4-carboxymethylenebut-2-en-4-olide lactonohydrolase, EC 3.1.1.45
   2,5-Dichloro-carboxymethylenebut-2-en-4-olide + H2O → 2,5-Dichloro-4-oxohex-2-enedioate + H+  (cytosol)
   Genes: mlu:Mlut_00900 or mmv:MYCMA_1746 or llu:AKJ09_01258 or mab:MAB_3265c or dpg:DESPIGER_0862

11. 2,3,5-trichlorodienelactone lactonohydrolase, EC 3.1.1.45
   2,3,5-Trichlorodienelactone + H2O → 2,3,5-Trichloromaleylacetate + H+  (cytosol)
   Genes: mlu:Mlut_00900 or mmv:MYCMA_1746 or llu:AKJ09_01258 or mab:MAB_3265c or dpg:DESPIGER_0862

12. Protoanemonin lactonohydrolase, EC 3.1.1.45
   Protoanemonin + H2O ⇌ cis-Acetylacrylate + H+  (cytosol)
   Genes: mlu:Mlut_00900 or mmv:MYCMA_1746 or llu:AKJ09_01258 or mab:MAB_3265c or dpg:DESPIGER_0862